Organism: Mus musculus
Category: Metabolite Pathway / Metabolic
Propagated by homology from PW037173

Reactions among these elements:
1. Dihydroxyacetone phosphate + NADH => Glycerol 3-phosphate + NAD; catalyst: Glycerol-3-phosphate dehydrogenase [NAD(+)], cytoplasmic (Gpd1)
2. Docosanoyl-CoA + Glycerol 3-phosphate => Coenzyme A + LysoPA(22:0/0:0); catalyst: Glycerol-3-phosphate acyltransferase (Gpam)
3. LysoPA(22:0/0:0) + Heneicosanoyl-CoA => Coenzyme A + PA(22:0/21:0); catalyst: 1-Acyl-sn-glycerol-3-phosphate acyltransferase
4. PA(22:0/21:0) + Water => DG(22:0/21:0/0:0) + Phosphate; catalyst: Phosphatidate phosphatase
5. DG(22:0/21:0/0:0) + Isotridecanoyl-CoA => TG(22:0/21:0/i-13:0) + Coenzyme A; catalyst: Diacylglycerol O-acyltransferase

Proteins:
Glycerol-3-phosphate dehydrogenase [NAD(+)], cytoplasmic (Gpd1, P13707); Glycerol-3-phosphate dehydrogenase [NAD(+)], cytoplasmic (Gpd1, Q5DTS5); Glycerol-3-phosphate acyltransferase; 1-acyl-sn-glycerol-3-phosphate acyltransferase

Genes in the diagram:
Gpam, Agpat1, Lpin1, Dgat1

Metabolites:
Coenzyme A; DG(22:0/21:0/0:0); Dihydroxyacetone phosphate; Docosanoyl-CoA; Glycerol 3-phosphate; Heneicosanoyl-CoA; Hydrogen Ion; Isotridecanoyl-CoA; LysoPA(22:0/0:0); NAD; NADH; PA(22:0/21:0); Phosphate; TG(22:0/21:0/i-13:0); Water

Description:
A triglyceride (TG, triacylglycerol, TAG, or triacylglyceride) is an ester derived from glycerol and three fatty acids. Triglycerides are the main constituents of body fat in humans and other animals, as well as vegetable fat. They are also present in the blood to enable the bidirectional transference of adipose fat and blood glucose from the liver, and are a major component of human skin oils. (Wikipedia) De novo biosynthesis of triglycerides is also known as the phosphatidic acid pathway, and it is mainly associated with the liver and adipose tissue. All membrane-localized enzymes are coloured dark green in the image. First, dihydroxyacetone phosphate (or glycerone phosphate) from glycolysis is used by the cytosolic enzyme glycerol-3-phosphate dehydrogenase [NAD(+)] to synthesize sn-glycerol 3-phosphate. Second, the mitochondrial outer membrane enzyme glycerol-3-phosphate acyltransferase esterifies an acyl-group to the sn-1 position of sn-glycerol 3-phosphate to form 1-acyl-sn-glycerol 3-phosphate (lysophosphatidic acid or LPA). The next three steps are localized to the endoplasmic reticulum membrane. The enzyme 1-acyl-sn-glycerol-3-phosphate acyltransferase converts LPA into phosphatidic acid (1,2-diacyl-sn-glycerol 3-phosphate) by esterifying an acyl-group to the sn-2 position of the glycerol backbone. Next, magnesium-dependent phosphatidate phosphatase catalyzes the conversion of phosphatidic acid into diacylglycerol. Last, the enzyme diacylglycerol O-acyltransferase synthesizes triacylglycerol from diacylglycerol and a fatty acyl-CoA.

References:
PMID 3027100, PMID 3755721, PMID 3015943, PMID 1721057, PMID 16682971, PMID 16141072, PMID 9299423, PMID 14656967, PMID 15367102, PMID 11792863, PMID 11138012, PMID 9789033

Pathway: De Novo Triacylglycerol Biosynthesis TG(22:0/21:0/i-13:0) (SMP0142171, PW143839)